The Consensus Genome-Scale Metabolic Model of Yeast (hongzhonglu/digital_cell_course): Fatty acid ester pathway
Organism: Saccharomyces cerevisiae S288C
25 reactions and 24 genes.

1. alcohol acyltransferase (hexanoyl-CoA) (r_4629), EC 2.3.1.84
   ethanol + hexanoyl-CoA <=> coenzyme A + ethyl hexanoate  (mitochondrion)
   Genes: EHT1 [YBR177C] or EEB1 [YPL095C]
   KEGG R00627
   Note: added for FA ester pathways (PR #190)

2. alcohol acyltransferase (octanoyl-CoA) (r_4630), EC 2.3.1.84
   ethanol + octanoyl-CoA <=> coenzyme A + ethyl octanoate  (mitochondrion)
   Genes: EHT1 [YBR177C] or EEB1 [YPL095C]
   KEGG R00627
   Note: added for FA ester pathways (PR #190)

3. alcohol acyltransferase (butyryl-CoA) (r_4631), EC 2.3.1.84
   ethanol + butanoyl-CoA <=> coenzyme A + ethyl butanoate  (mitochondrion)
   Genes: EHT1 [YBR177C] or EEB1 [YPL095C]
   KEGG R00627
   Note: added for FA ester pathways (PR #190)

4. alcohol acetyltransferase (hexanol) (r_4632), EC 2.3.1.84
   acetyl-CoA + hexanol <=> coenzyme A + hexyl acetate  (mitochondrion)
   Genes: ATF2 [YGR177C] or ATF1 [YOR377W] or EAT1 [YGR015C]
   KEGG R00627
   Note: added for FA ester pathways (PR #190)

5. alcohol acyltransferase (decanoyl-CoA) (r_4633), EC 2.3.1.84
   ethanol + decanoyl-CoA <=> coenzyme A + ethyl decanoate  (mitochondrion)
   Genes: EHT1 [YBR177C] or EEB1 [YPL095C]
   KEGG R00627
   Note: added for FA ester pathways (PR #190)

6. mitochondrial ethanol O-acetyltransferase (r_4649), EC 2.3.1.268
   acetyl-CoA + ethanol => coenzyme A + ethyl acetate  (mitochondrion)
   Genes: EAT1 [YGR015C]
   KEGG R11957
   Note: added for FA ester pathways (PR #190)

7. pyruvate decarboxylase (aldedyde-forming) (r_4651), EC 4.1.1.1
   2-oxobutanoate + H+ => carbon dioxide + propanal  (cytoplasm)
   Genes: PDC6 [YGR087C] or PDC1 [YLR044C] or PDC5 [YLR134W]
   KEGG R00636
   Note: added for FA ester pathways (PR #190)

8. aldehyde dehydrogenase (1-propanol, NAD) (r_4652), EC 1.1.1.-, 1.1.1.1, 1.1.1.284
   H+ + NADH + propanal => NAD + propanol  (cytoplasm)
   Genes: ADH5 [YBR145W] or SFA1 [YDL168W] or ADH1 [YOL086C]
   KEGG R00754
   Note: added for FA ester pathways (PR #190)

9. alcohol acetyltransferase (propanol) (r_4693), EC 2.3.1.84
   acetyl-CoA + propanol => coenzyme A + propyl acetate  (cytoplasm)
   Genes: ATF2 [YGR177C] or ATF1 [YOR377W] or EAT1 [YGR015C]
   Note: added for FA ester pathways (PR #190)

10. aldehyde dehydrogenase (1-propanol, NADP) (r_4654), EC 1.1.1.-, 1.1.1.2
   H+ + NADPH + propanal => NADP(+) + propanol  (cytoplasm)
   Genes: ADH7 [YCR105W] or YPR1 [YDR368W] or ADH6 [YMR318C]
   Note: added for FA ester pathways (PR #190)

11. aldehyde dehydrogenase (r_4678), EC 1.2.1.5
   H2O + NAD + propanal <=> H+ + NADH + propionate  (cytoplasm)
   Genes: ALD2 [YMR170C] or ALD3 [YMR169C] or ALD4 [YOR374W]
   Note: added for FA ester pathways (PR #190)

12. aldehyde dehydrogenase (1-propanol, NAD) (r_4653), EC 1.1.1.1
   H+ + NADH + propanal => NAD + propanol  (mitochondrion)
   Genes: ADH4 [YGL256W] or ADH3 [YMR083W]
   Note: added for FA ester pathways (PR #190)

13. aldehyde dehydrogenase (methionol, NAD) (r_4661), EC 1.1.1.-, 1.1.1.1, 1.1.1.284
   H+ + NADH + methional => NAD + methionol  (cytoplasm)
   Genes: ADH5 [YBR145W] or SFA1 [YDL168W] or ADH1 [YOL086C]
   KEGG R00754
   Note: added for FA ester pathways (PR #190)

14. alcohol acetyltransferase (methionol) (r_4690), EC 2.3.1.84
   acetyl-CoA + methionol => coenzyme A + methionyl acetate  (cytoplasm)
   Genes: ATF2 [YGR177C] or ATF1 [YOR377W] or EAT1 [YGR015C]
   Note: added for FA ester pathways (PR #190)

15. aldehyde dehydrogenase (methionol, NAD) (r_4662), EC 1.1.1.1
   H+ + NADH + methional => NAD + methionol  (mitochondrion)
   Genes: ADH4 [YGL256W] or ADH3 [YMR083W]
   Note: added for FA ester pathways (PR #190)

16. aldehyde dehydrogenase (methionol, NADP) (r_4663), EC 1.1.1.-, 1.1.1.2
   H+ + NADPH + methional => NADP(+) + methionol  (cytoplasm)
   Genes: ADH7 [YCR105W] or YPR1 [YDR368W] or ADH6 [YMR318C]
   Note: added for FA ester pathways (PR #190)

17. pyruvate decarboxylase (hydroxy-phenyl) (r_4669), EC 4.1.1.1
   3-(4-hydroxyphenyl)pyruvate + H+ => carbon dioxide + (4-hydroxyphenyl)acetaldehyde  (cytoplasm)
   Genes: PDC6 [YGR087C] or PDC1 [YLR044C] or PDC5 [YLR134W]
   Note: added for FA ester pathways (PR #190)

18. aldehyde dehydrogenase (tyrosol, NAD) (r_4670), EC 1.1.1.-, 1.1.1.1, 1.1.1.284
   H+ + NADH + (4-hydroxyphenyl)acetaldehyde => NAD + tyrosol  (cytoplasm)
   Genes: ADH5 [YBR145W] or SFA1 [YDL168W] or ADH1 [YOL086C]
   Note: added for FA ester pathways (PR #190)

19. alcohol acetyltransferase (tyrosol) (r_4687), EC 2.3.1.84
   acetyl-CoA + tyrosol => coenzyme A + tyrosyl acetate  (cytoplasm)
   Genes: ATF2 [YGR177C] or ATF1 [YOR377W] or EAT1 [YGR015C]
   Note: added for FA ester pathways (PR #190)

20. aldehyde dehydrogenase (tyrosol, NADP) (r_4672), EC 1.1.1.-, 1.1.1.2
   H+ + NADPH + (4-hydroxyphenyl)acetaldehyde => NADP(+) + tyrosol  (cytoplasm)
   Genes: ADH7 [YCR105W] or YPR1 [YDR368W] or ADH6 [YMR318C]
   Note: added for FA ester pathways (PR #190)

21. aldehyde dehydrogenase (tyrosol, NAD) (r_4671), EC 1.1.1.1
   H+ + NADH + (4-hydroxyphenyl)acetaldehyde => NAD + tyrosol  (mitochondrion)
   Genes: ADH4 [YGL256W] or ADH3 [YMR083W]
   Note: added for FA ester pathways (PR #190)

22. short-chain-fatty-acid-CoA ligase (propionate) (r_4679), EC 6.2.1.3
   ATP + coenzyme A + propionate <=> AMP + diphosphate + propionyl-CoA  (peroxisome)
   Genes: FAA1 [YOR317W] or FAA2 [YER015W] or FAA3 [YIL009W] or FAA4 [YMR246W]
   Note: added for FA ester pathways (PR #190)

23. alcohol acyltransferase (propionyl-CoA) (r_4680), EC 2.3.1.84
   ethanol + propionyl-CoA <=> coenzyme A + ethyl propionate  (mitochondrion)
   Genes: EHT1 [YBR177C] or EEB1 [YPL095C]
   Note: added for FA ester pathways (PR #190)

24. isobutyraldehyde dehydrogenase, c (r_4718), EC 1.2.1.3
   H2O + isobutyraldehyde + NAD <=> 2 H+ + NADH + isobutyrate  (cytoplasm)
   Genes: ALD4 [YOR374W] or ALD6 [YPL061W]
   KEGG R00538
   Note: Volatile esters and polyphosphate curation (PR #337)

25. 2-methylbutanal dehydrogenase, c (r_4719), EC 1.2.1.3
   2-methylbutanal + H2O + NAD <=> 2 H+ + NADH + 2-methylbutyrate  (cytoplasm)
   Genes: ALD4 [YOR374W] or ALD6 [YPL061W]
   KEGG R00538
   Note: Volatile esters and polyphosphate curation (PR #337)

Genes: EHT1, EEB1, ATF2, ATF1, EAT1, PDC6, PDC1, PDC5, ADH5, SFA1, ADH1, ADH4, ADH3, ADH7, YPR1, ADH6, ALD2, ALD3, ALD4, FAA1, FAA2, FAA3, FAA4, ALD6